Path2Models BMID000000142141: Isoquinoline alkaloid biosynthesis
Organism: Klebsiella pneumoniae subsp. pneumoniae 1084
3 reactions and 4 genes.
The model assigns no subsystems; reactions are grouped by the KEGG pathway of their KEGG reaction, so a group may be only a fragment of its pathway. Arrows are two-way because the pipeline did not curate directions.

1. 4-(2-Aminoethyl)-1,2-benzenediol:oxygen oxidoreductase(deaminating)(flavin-containing) (MNXR222_i), EC 1.4.3.21, 1.4.3.4, 1.4.3.6, 1.4.9.2
   H2O + dopamine + dioxygen <-> 3,4-dihydroxyphenylacetaldehyde + NH4(+) + hydrogen peroxide  (intracellular)
   Genes: A79E_2773

2. L-Tyrosine:oxygen oxidoreductase (deaminating) (MNXR14134_i), EC 1.4.3.2
   H(+) + H2O + dioxygen + L-tyrosine zwitterion <-> H(+) + NH4(+) + 3-(4-hydroxyphenyl)pyruvate + hydrogen peroxide  (intracellular)
   Genes: A79E_1628 or A79E_2800 or A79E_4749

3. L-tyrosine:2-oxoglutarate aminotransferase (MNXR32524_i), EC 2.6.1.1, 2.6.1.5, 2.6.1.57, 2.6.1.9
   2-oxoglutarate + L-tyrosine zwitterion <-> 3-(4-hydroxyphenyl)pyruvate + L-glutamate  (intracellular)
   Genes: A79E_1628 or A79E_2800 or A79E_4749

Genes: A79E_2773, A79E_1628, A79E_2800, A79E_4749